One subsystem of AGORA2 Streptococcus lutetiensis 033, a genome-scale metabolic model of Streptococcus lutetiensis 033, version 2.01: 7 reactions and 6 genes.

1. Cytidine Deaminase, EC 3.5.4.5
   Cytidine + H2O + H+ → Ammonium + Uridine  (cytosol)
   Genes: g.206799.CDS.38

2. Pyrimidine-Nucleoside Phosphorylase (Uracil), EC 2.4.2.2, 2.4.2.3
   phosphate + Uridine ⇌ alpha-D-Ribose 1-phosphate + uracil  (cytosol)
   Genes: g.206799.CDS.92

3. dCMP deaminase irreversible
   dCMP + H2O + H+ → dUMP + Ammonium  (cytosol)
   Genes: g.206799.CDS.1877

4. Deoxycytidine Deaminase, EC 3.5.4.5
   Deoxycytidine + H2O + H+ → Deoxyuridine + Ammonium  (cytosol)
   Genes: g.206799.CDS.38

5. DUTP Diphosphatase, EC 3.6.1.-, 3.6.1.23, 3.6.1.9
   dUTP + H2O → dUMP + H+ + Diphosphate  (cytosol)
   Genes: g.206799.CDS.1076 or g.206799.CDS.201

6. 5, 6-Dihydrouracil:NAD+ Oxidoreductase, EC 1.3.1.1
   5,6-dihydrouracil + NAD+ → H+ + NADH + uracil  (cytosol)
   Genes: g.206799.CDS.1626

7. 5, 6-Dihydrothymine:NAD+ Oxidoreductase, EC 1.3.1.1
   H+ + NADH + Thymine → 5,6-dihydrothymine + NAD+  (cytosol)
   Genes: g.206799.CDS.1626

Subsystem: Pyrimidine catabolism